Monobactam biosynthesis in an organism or community that the file does not name
Subsystem of BPE_RA5 (Devlin-Moyer/macaw), a genome-scale metabolic model of an organism or community that the file does not name. It holds 4 reactions and 6 genes.

1. 2,3,4,5-tetrahydrodipicolinate:NAD+ 4-oxidoreductase, EC 1.17.1.8
   H2O + NAD+ + 2,3,4,5-Tetrahydrodipicolinate <=> NADH + H+ + (2S,4S)-4-Hydroxy-2,3,4,5-tetrahydrodipicolinate  (system)
   Genes: BP2509

2. 2,3,4,5-tetrahydrodipicolinate:NADP+ 4-oxidoreductase, EC 1.17.1.8
   H2O + NADP+ + 2,3,4,5-Tetrahydrodipicolinate <=> NADPH + H+ + (2S,4S)-4-Hydroxy-2,3,4,5-tetrahydrodipicolinate  (system)
   Genes: BP2509

3. L-aspartate-4-semialdehyde hydro-lyase [adding pyruvate and cyclizing; (2S,4S)-4-hydroxy-2,3,4,5-tetrahydrodipicolinate-forming], EC 4.3.3.7
   Pyruvate + L-Aspartate 4-semialdehyde <=> H2O + (2S,4S)-4-Hydroxy-2,3,4,5-tetrahydrodipicolinate  (system)
   Genes: BP1570 or BP3687 or BP2654 or BP0644

4. (S)-4-hydroxymandelate:oxygen 1-oxidoreductase, EC 1.1.3.46
   Oxygen + (S)-4-Hydroxymandelate <=> Hydrogen peroxide + 4-Hydroxyphenylglyoxylate  (system)
   Genes: BP0484